One subsystem of SRR9205572.asm1 (Gibbons-Lab/2021_microbiome_course_data), a genome-scale metabolic model of an organism or community that the file does not name: 132 reactions and 101 genes.
The model file names no subsystems; reactions are grouped by the subsystem or pathway that their identifiers have in BiGG, VMH, KEGG or MetaCyc, so a group may be only a fragment of its pathway.

- (S)-Propane-1,2-diol [extracellular space] ⇌ (S)-Propane-1,2-diol [cytosol]. S-Propane-1,2-diol facilitated transport, encoded by k141_119_113. MetaNetX MNXR94684.
- H+ + L-Lactaldehyde + NADH ⇌ (S)-Propane-1,2-diol + NAD+ in the cytosol. Lacaldehyde reductase (S-propane-1,2-diol forming) (EC 1.1.1.77), encoded by k141_66_168. Rhea 15933, 15934; KEGG R02258; MetaNetX MNXR95714.
- 3-Hydroxypropanal + H+ + NADPH ⇌ 1,3-Propanediol + NADP+ in the cytosol. 1,3-propanediol dehydrogenase, encoded by k141_67_57.
- 2-Dehydro-D-gluconate + H+ + NADH → D-Gluconate + NAD+ in the cytosol. 2-dehydro-D-gluconate reductase (NADH), encoded by k141_57_163 or k141_84_20. Rhea 27910, 27911; MetaNetX MNXR94783.
- D-Gluconate + NAD+ ⇌ 5-Dehydro-D-gluconate + H+ + NADH in the cytosol. 5-keto-D-gluconate 5-reductase, encoded by k141_60_238.
- 5-Dehydro-D-gluconate + H+ + NADPH → D-Gluconate + NADP+ in the cytosol. 5-dehydro-D-gluconate reductase (EC 1.1.1.69), encoded by k141_60_238. Rhea 23936, 23937; KEGG R01740; MetaNetX MNXR95065.
- 5-Dehydro-D-gluconate + H+ + NADH ⇌ L-Idonate + NAD+ in the cytosol. L-idonate 5-dehydrogenase (EC 1.1.1.264, 1.1.1.366), no gene assigned. Rhea 21172, 21173; KEGG R05683; MetaNetX MNXR100801.
- 2-Dehydro-D-gluconate + H+ + NADPH → D-Gluconate + NADP+ in the cytosol. 2-dehydro-D-gluconate reductase (NADPH) (EC 1.1.1.215), encoded by k141_57_163 or k141_84_20. Rhea 16653, 16654; KEGG R01739; MetaNetX MNXR94784.
- N-acetylmuramate 6-phosphate + H2O → N-Acetyl-D-glucosamine 6-phosphate + D-Lactate in the cytosol. N-acetylmuramate 6-phosphate hydrolase (EC 4.2.1.126), encoded by k141_66_36. Rhea 26410, 26411; KEGG R08555; MetaNetX MNXR95273.
- N-Acetyl-D-glucosamine 6-phosphate + H2O → Acetate + D-Glucosamine 6-phosphate in the cytosol. N-acetylglucosamine-6-phosphate deacetylase (EC 3.5.1.25), encoded by k141_39_68. Rhea 22936, 22937; KEGG R02059; MetaNetX MNXR95528.
- D-Glucosamine 6-phosphate + H2O → D-Fructose 6-phosphate + Ammonium in the cytosol. Glucosamine-6-phosphate deaminase (EC 3.5.99.6), encoded by k141_112_47. KEGG R00765; MetaNetX MNXR99905.
- D-Fructose 6-phosphate + H2O → D-Fructose + Phosphate in the cytosol. D-fructose 6-phosphate phosphatase, encoded by k141_119_122 or k141_60_133. MetaNetX MNXR99077.
- ATP + D-Fructose → ADP + D-Fructose 6-phosphate + H+ in the cytosol. Hexokinase (D-fructose:ATP) (EC 2.7.1.1, 2.7.1.4), encoded by k141_105_37 or k141_109_2 or k141_58_65. KEGG R00867; MetaNetX MNXR100614.
- D-Mannose 6-phosphate ⇌ D-Fructose 6-phosphate in the cytosol. Mannose-6-phosphate isomerase (EC 5.3.1.8), encoded by k141_57_82 or k141_79_25 or k141_84_67. KEGG R01819; MetaNetX MNXR101382.
- D-Glucose ⇌ D-Fructose in the cytosol. Xylose isomerase (EC 5.3.1.5), encoded by k141_39_191. Rhea 28546, 28547; KEGG R00307; MetaNetX MNXR105254.
- N-Acetyl-D-mannosamine 6-phosphate ⇌ N-Acetyl-D-glucosamine 6-phosphate in the cytosol. N-acetylmannosamine 6-phosphate epimerase (EC 5.1.3.9), no gene assigned. Rhea 25257, 25258; KEGG R02087; MetaNetX MNXR95804.
- N-Acetylneuraminate → N-Acetyl-D-mannosamine + Pyruvate in the cytosol. N-Acetylneuraminate lyase (EC 4.1.3.3), encoded by k141_106_52. Rhea 23296, 23297; KEGG R01811; MetaNetX MNXR95296.
- N-Acetyl-D-mannosamine + ATP → N-Acetyl-D-mannosamine 6-phosphate + ADP + H+ in the cytosol. N-acetyl-D-mannosamine kinase (EC 2.7.1.60), encoded by k141_33_17. Rhea 25253, 25254; KEGG R02705; MetaNetX MNXR95805.
- Methylisocitrate ⇌ Pyruvate + Succinate in the cytosol. Methylisocitrate lyase (EC 4.1.3.30), no gene assigned. Rhea 16809, 16810; KEGG R00409; MetaNetX MNXR101415.
- 3-Methylbutanoic acid + Succinyl-CoA ⇌ Isovaleryl-CoA + Succinate in the cytosol. 3-oxoacid CoA-transferase (Succinyl-CoA: 3-methylbutanoate), encoded by k141_60_265. MetaNetX MNXR102149.
- FAD + Isovaleryl-CoA ⇌ 3-Methylbut-2-enoyl-CoA + FADH2 in the cytosol. 3-Methylbutanoyl-CoA:(acceptor) 2,3-oxidoreductase (EC 1.3.8.4, 1.3.8.7, 1.3.99.10), no gene assigned. Rhea 12276, 12277; KEGG R04095; MetaNetX MNXR95318.
- Propanoyl-CoA + Succinate → Propionate (n-C3:0) + Succinyl-CoA in the cytosol. Propanoyl-CoA: succinate CoA-transferase (EC 2.8.3.1), encoded by k141_60_265. MetaNetX MNXR103103.
- ATP + CoA + Propionate (n-C3:0) → ADP + Phosphate + Propanoyl-CoA in the cytosol. Acetate-CoA ligase (ADP-forming) (EC 6.2.1.13), encoded by k141_66_155. MetaNetX MNXR95221.
- H2O + Oxaloacetate + Propanoyl-CoA → 2-Methylcitrate + CoA + H+ in the cytosol. 2-methylcitrate synthase (EC 2.3.3.5), encoded by k141_103_88. Rhea 23780, 23781; KEGG R00931; MetaNetX MNXR101417.
- 2-Methylcitrate → Cis-2-Methylaconitate + H2O in the cytosol. 2-methylcitrate dehydratase (EC 4.2.1.79), no gene assigned. Rhea 17725, 17726; KEGG R04424; MetaNetX MNXR101413.
- Cis-2-Methylaconitate + H2O ⇌ Methylisocitrate in the cytosol. 2-methylisocitrate dehydratase (EC 4.2.1.99), encoded by k141_103_86. Rhea 17941, 17942; KEGG R04425; MetaNetX MNXR101580.
- Phosphate + Propanoyl-CoA → CoA + Propanoyl phosphate in the cytosol. Phosphate acetyltransferase (EC 2.3.1.222, 2.3.1.8), encoded by k141_121_33 or k141_66_82. Rhea 28046, 28047; KEGG R00921; MetaNetX MNXR102416.
- ADP + Propanoyl phosphate ⇌ ATP + Propionate (n-C3:0) in the cytosol. Propionate kinase (EC 2.7.2.15), encoded by k141_66_83. MetaNetX MNXR95897.
- Succinyl-CoA → (S)-Methylmalonyl-CoA in the cytosol. Methylmalonyl-CoA mutase, encoded by k141_103_60. MetaNetX MNXR101660.
- H+ + (S)-Methylmalonyl-CoA → CO2 + Propanoyl-CoA in the cytosol. Methylmalonyl-CoA decarboxylase (EC 4.1.1.41, 4.1.1.9), encoded by k141_106_68. Rhea 21396, 21397; KEGG R00923; MetaNetX MNXR101656.
- (R)-Methylmalonyl-CoA ⇌ (S)-Methylmalonyl-CoA in the cytosol. Methylmalonyl-CoA epimerase (EC 5.1.99.1), encoded by k141_50_23. Rhea 20553, 20554; KEGG R02765; MetaNetX MNXR101657.
- Succinyl-CoA → (R)-Methylmalonyl-CoA in the cytosol. Methylmalonyl-CoA mutase (EC 5.4.99.2), encoded by k141_103_60 or (k141_103_59 and k141_103_60). Rhea 22888, 22889; KEGG R00833; MetaNetX MNXR101661.
- Methanol + NAD+ ⇌ Formaldehyde + H+ + NADH in the cytosol. Alcohol dehydrogenase (methanol) (EC 1.1.1.244), encoded by k141_66_168. Rhea 19401, 19402; KEGG R00605; MetaNetX MNXR95708.
- D-Glyceraldehyde + H+ + NADH ⇌ Glycerol + NAD+ in the cytosol. Alcohol dehydrogenase (glycerol) (EC 1.1.1.21, 1.1.1.72), encoded by k141_119_295 or k141_66_168. Rhea 30027, 30028; KEGG R01036; MetaNetX MNXR95709.
- ATP + Glycerol → ADP + Glycerol 3-phosphate + H+ in the cytosol. Glycerol kinase (EC 2.7.1.30), encoded by k141_119_27. Rhea 21644, 21645; KEGG R00847; MetaNetX MNXR100348.
- Glycerol 3-phosphate + NADP+ ⇌ Dihydroxyacetone phosphate + H+ + NADPH in the cytosol. Glycerol-3-phosphate dehydrogenase (NADP) (EC 1.1.1.94), encoded by k141_103_42. Rhea 11096, 11097; KEGG R00844; MetaNetX MNXR99877.
- Dihydroxyacetone phosphate + H2O → Dihydroxyacetone + Phosphate in the cytosol. Alkaline phosphatase (EC 3.1.3.1, 3.1.3.2), encoded by k141_104_19 or k141_66_88. Rhea 51728, 51729; KEGG R01010; MetaNetX MNXR95764.
- Dihydroxyacetone + Phosphoenolpyruvate → Dihydroxyacetone phosphate + Pyruvate in the cytosol. Dihydroxyacetone phosphotransferase (EC 2.7.1.121), encoded by k141_13_52. Rhea 18381, 18382; KEGG R01012; MetaNetX MNXR97364.
- L-Fuculose 1-phosphate ⇌ Dihydroxyacetone phosphate + L-Lactaldehyde in the cytosol. L-fuculose 1-phosphate aldolase (EC 4.1.2.17), encoded by k141_57_74. Rhea 12933, 12934; KEGG R02262; MetaNetX MNXR99470.
- L-Rhamnulose 1-phosphate ⇌ Dihydroxyacetone phosphate + L-Lactaldehyde in the cytosol. Rhamnulose-1-phosphate aldolase (EC 4.1.2.19), encoded by k141_66_164 or k141_66_167. Rhea 19689, 19690; KEGG R02263; MetaNetX MNXR104043.
- D-Tagatose 1,6-biphosphate ⇌ Dihydroxyacetone phosphate + Glyceraldehyde 3-phosphate in the cytosol. Tagatose-bisphosphate aldolase (EC 4.1.2.40), encoded by k141_105_2. Rhea 22948, 22949; KEGG R01069; MetaNetX MNXR104798.
- H2O + L-Lactaldehyde + NAD+ → 2 H+ + L-Lactate + NADH in the cytosol. Lactaldehyde dehydrogenase (EC 1.2.1.22), encoded by k141_60_339. Rhea 14277, 14278; KEGG R01446; MetaNetX MNXR101018.
- Glycerol 3-phosphate + H2O → Glycerol + Phosphate in the cytosol. Glycerol-3-phosphatase (EC 3.1.3.2, 3.1.3.21), encoded by k141_119_122. KEGG R00841; MetaNetX MNXR99894.
- Butanol + NAD+ ⇌ Butanal + H+ + NADH in the cytosol. Alcohol dehydrogenase (butanol) (EC 1.1.1.-), encoded by k141_66_168. Rhea 33199, 33200; KEGG R03544; MetaNetX MNXR95728.
- Butanal + H2O + NAD+ → Butyrate (n-C4:0) + 2 H+ + NADH in the cytosol. Aldehyde dehydrogenase (butanal, NAD), no gene assigned. MetaNetX MNXR95755.
- H2O + NAD+ + Phenylacetaldehyde ⇌ 2 H+ + NADH + Phenylacetic acid in the cytosol. Aldehyde dehydrogenase (phenylacetaldehyde, NAD) (EC 1.2.1.39, 1.2.1.5), encoded by k141_60_339. Rhea 21392, 21393; KEGG R02536; MetaNetX MNXR95743.
- ATP + CoA + Phenylacetic acid → AMP + Phenylacetyl-CoA + Diphosphate in the cytosol. Phenylacetate-CoA ligase (EC 6.2.1.30), encoded by k141_73_64. Rhea 20956, 20957; KEGG R02539; MetaNetX MNXR102315.
- H2O + Phenylacetyl-CoA → CoA + H+ + Phenylacetic acid in the cytosol. Phenylacetyl-CoA thioesterase, no gene assigned.
- H2O + NADP+ + Propanal → 2 H+ + NADPH + Propionate (n-C3:0) in the cytosol. Aldehyde dehydrogenase (propanal, NADP), encoded by k141_67_57. MetaNetX MNXR95754.
- D-Altronate → 2-Dehydro-3-deoxy-D-gluconate + H2O in the cytosol. Altronate hydrolase (EC 4.2.1.7), encoded by k141_21_26. Rhea 15957, 15958; KEGG R01540; MetaNetX MNXR138045.
- 2-Dehydro-3-deoxy-D-gluconate + ATP → 2-Dehydro-3-deoxy-D-gluconate 6-phosphate + ADP + H+ in the cytosol. 2-dehydro-3-deoxygluconokinase (EC 2.7.1.178, 2.7.1.45), encoded by k141_21_28. Rhea 14797, 14798; KEGG R01541; MetaNetX MNXR138209.
- D Arabinose ⇌ D-Ribulose in the cytosol. L-fucose isomerase (EC 5.3.1.3), encoded by k141_119_25. Rhea 13849, 13850; KEGG R01577; MetaNetX MNXR95909.
- L-Arabinose ⇌ L-Ribulose in the cytosol. L-arabinose isomerase (EC 5.3.1.4, 5.3.1.5), encoded by k141_57_73. MetaNetX MNXR95922.
- ATP + L-Ribulose → ADP + H+ + L-Ribulose 5-phosphate in the cytosol. L-ribulokinase (L-ribulose) (EC 2.7.1.16), encoded by k141_39_190 or k141_57_72. Rhea 22072, 22073; KEGG R02439; MetaNetX MNXR103433.
- L-Ribulose 5-phosphate ⇌ D-Xylulose 5-phosphate in the cytosol. L-ribulose-phosphate 4-epimerase (EC 5.1.3.4), encoded by k141_57_74 or k141_70_97. Rhea 22368, 22369; KEGG R05850; MetaNetX MNXR103434.
- Cyclic diguanosine monophosphate + H2O → 5-Phosphoguanylyl(3->5)guanosine + H+ in the cytosol. 3,5-cyclic-nucleotide phosphodiesterase, encoded by k141_33_27 or k141_39_346 or k141_57_134 or k141_67_46 or k141_71_8. MetaNetX MNXR96524.
- 2,4-Dihydroxyhept-2-enedioate → Pyruvate + Succinic semialdehyde in the cytosol. 2,4-dihydroxyhept-2-ene-1,7-dioic acid aldolase (EC 4.1.2.52), no gene assigned. KEGG R01647; MetaNetX MNXR138233.
- 2,5-diketo-D-gluconate + H+ + NADPH → 2-Dehydro-L-gulonate + NADP+ in the cytosol. 2,5-diketo-D-gluconate reductase, encoded by k141_119_87. MetaNetX MNXR97489.
- 2-Dehydro-L-gulonate + H+ + NADH → D-Gluconate + NAD+ in the cytosol. 2-Dehydro-L-gulonate reductase to gluconate (NADH), encoded by k141_84_20. MetaNetX MNXR94785.
- 2-Dehydro-L-gulonate + H+ + NADPH → D-Gluconate + NADP+ in the cytosol. 2-Dehydro-L-gulonate reductase to gluconate (NADPH), encoded by k141_84_20. MetaNetX MNXR94786.
- 2-Dehydro-L-gulonate + H+ + NADH → L-Idonate + NAD+ in the cytosol. 2-dehydro-L-gulonate reductase (NADH), encoded by k141_57_163 or k141_84_20. MetaNetX MNXR94787.
- 2-Dehydro-L-gulonate + H+ + NADPH → L-Idonate + NADP+ in the cytosol. 2-dehydro-L-gulonate reductase (NADPH), encoded by k141_57_163 or k141_84_20. MetaNetX MNXR94788.
- 2,5-diketo-D-gluconate + H+ + NADH → 5-Dehydro-D-gluconate + NAD+ in the cytosol. 2,5-diketo-D-gluconate reductase (NADH), encoded by k141_57_163 or k141_84_20. Rhea 30103, 30104; MetaNetX MNXR97490.
- 2,5-diketo-D-gluconate + H+ + NADPH → 5-Dehydro-D-gluconate + NADP+ in the cytosol. 2,5-diketo-D-gluconate reductase (NADPH) (EC 1.1.1.215), encoded by k141_57_163 or k141_84_20. Rhea 27634, 27635; KEGG R08879; MetaNetX MNXR97491.
- ATP + Deoxyribose → 2-Deoxy-D-ribose 5-phosphate + ADP + H+ in the cytosol. Deoxyribokinase (EC 2.7.1.15), encoded by k141_58_64 or k141_58_65. KEGG R02750; MetaNetX MNXR97781.
- 2-Deoxy-D-ribose 5-phosphate → Acetaldehyde + Glyceraldehyde 3-phosphate in the cytosol. Deoxyribose-phosphate aldolase (EC 4.1.2.4), encoded by k141_60_209. Rhea 12821, 12822; KEGG R01066; MetaNetX MNXR97787.
- Acetaldehyde + H2O + NAD+ → Acetate + 2 H+ + NADH in the cytosol. Aldehyde dehydrogenase (acetaldehyde, NAD) (EC 1.2.1.3, 1.2.1.5), encoded by k141_60_339. Rhea 25294, 25295; KEGG R00710; MetaNetX MNXR95749.
- Acetaldehyde + H2O + NADP+ → Acetate + 2 H+ + NADPH in the cytosol. Aldehyde dehydrogenase (acetaldehyde, NADP) (EC 1.2.1.-, 1.2.1.4, 1.2.1.5), encoded by k141_106_84 or k141_57_86 or k141_60_339 or k141_67_57. Rhea 25298, 25299; KEGG R00711; MetaNetX MNXR95750.
- D-tartrate → H2O + Oxaloacetate in the cytosol. D(-)-tartrate dehydratase (EC 4.2.1.81), encoded by k141_101_20. Rhea 18289, 18290; KEGG R00340; MetaNetX MNXR97802.
- D-Xylonate ⇌ 2-dehydro-3-deoxy-D-arabinonate + H2O in the cytosol. D-xylonate dehydratase, encoded by k141_103_79.
- D-Fructose 1-phosphate + H2O → D-Fructose + Phosphate in the cytosol. D-fructose 1-phosphate phosphatase, encoded by k141_119_122 or k141_60_133.
- L-Fucose ⇌ L-fuculose in the cytosol. L-fucose isomerase (EC 5.3.1.3), encoded by k141_119_25. MetaNetX MNXR99468.
- ATP + L-fuculose → ADP + L-Fuculose 1-phosphate + H+ in the cytosol. L-fuculokinase (EC 2.7.1.51), no gene assigned. Rhea 12376, 12377; KEGG R03241; MetaNetX MNXR99469.
- H2O + Sucrose 6-phosphate → D-Fructose + D-Glucose 6-phosphate in the cytosol. Beta-fructofuranosidase (EC 3.2.1.26), encoded by k141_105_39 or k141_105_44. KEGG R03921; MetaNetX MNXR99590.
- D-Glucose 1-phosphate ⇌ D-Glucose 6-phosphate in the cytosol. Phosphoglucomutase (EC 5.4.2.2, 5.4.2.5, 5.4.2.8), encoded by k141_103_39 or k141_51_2 or k141_60_44 or k141_70_101 or k141_81_9. KEGG R08639; MetaNetX MNXR102548.
- D-Glucose 6-phosphate + UDPglucose → H+ + Alpha,alpha'-Trehalose 6-phosphate + UDP in the cytosol. Alpha,alpha-trehalose-phosphate synthase (UDP-forming) (EC 2.4.1.15), encoded by k141_71_2. Rhea 18889, 18890; KEGG R00836, R06043; MetaNetX MNXR143415.
- H2O + Alpha,alpha'-Trehalose 6-phosphate → D-Glucose 6-phosphate + D-Glucose in the cytosol. Trehalose-6-phosphate hydrolase (EC 3.2.1.122, 3.2.1.93), encoded by k141_84_75. Rhea 23008, 23009; KEGG R00837, R06113; MetaNetX MNXR104925.
- H2O + Alpha,alpha'-Trehalose 6-phosphate → Phosphate + Trehalose in the cytosol. Trehalose-phosphatase (EC 3.1.3.12), encoded by k141_71_2. Rhea 23420, 23421; KEGG R02778, R06228; MetaNetX MNXR104926.
- Trehalose ⇌ Maltose in the cytosol. Maltose trehalose isomerase (EC 5.4.99.16), encoded by k141_84_75. Rhea 15145, 15146; KEGG R01557, R06218; MetaNetX MNXR101757.
- Maltose + Maltotriose → D-Glucose + Maltotetraose in the cytosol. Amylomaltase (maltotriose) (EC 2.4.1.25), encoded by k141_101_94. MetaNetX MNXR95800.
- Maltose + Maltotetraose → D-Glucose + Maltopentaose in the cytosol. Amylomaltase (maltotetraose) (EC 2.4.1.25), encoded by k141_101_94. MetaNetX MNXR95801.
- Maltose + Maltopentaose → D-Glucose + Maltohexaose in the cytosol. Amylomaltase (maltopentaose) (EC 2.4.1.25), encoded by k141_101_94. MetaNetX MNXR95802.
- Maltose + Maltohexaose → D-Glucose + Maltoheptaose in the cytosol. Amylomaltase (maltohexaose) (EC 2.4.1.25), encoded by k141_101_94. MetaNetX MNXR95803.
- H2O + Maltoheptaose → D-Glucose + Maltohexaose in the cytosol. Maltodextrin glucosidase (maltoheptaose) (EC 3.2.1.20), encoded by k141_82_34. MetaNetX MNXR101623.
- H2O + Maltohexaose → D-Glucose + Maltopentaose in the cytosol. Maltodextrin glucosidase (maltohexaose) (EC 3.2.1.20), encoded by k141_82_34. MetaNetX MNXR101622.
- H2O + Maltopentaose → D-Glucose + Maltotetraose in the cytosol. Maltodextrin glucosidase (maltopentaose) (EC 3.2.1.20, 3.2.1.74), encoded by k141_82_34. MetaNetX MNXR101621.
- H2O + Maltotetraose → D-Glucose + Maltotriose in the cytosol. Maltodextrin glucosidase (maltotetraose), encoded by k141_82_34. MetaNetX MNXR101620.
- H2O + Maltotriose → D-Glucose + Maltose in the cytosol. Maltodextrin glucosidase (maltotriose) (EC 3.2.1.20), encoded by k141_124_74 or k141_82_34. MetaNetX MNXR101619.
- Maltopentaose + Phosphate ⇌ D-Glucose 1-phosphate + Maltotetraose in the cytosol. Maltodextrin phosphorylase (maltopentaose) (EC 2.4.1.1), encoded by k141_21_9. Rhea 29647, 29648; MetaNetX MNXR101632.
- Maltohexaose + Phosphate ⇌ D-Glucose 1-phosphate + Maltopentaose in the cytosol. Maltodextrin phosphorylase (maltohexaose) (EC 2.4.1.1), encoded by k141_21_9. Rhea 29683, 29684; MetaNetX MNXR101633.
- Maltoheptaose + Phosphate ⇌ D-Glucose 1-phosphate + Maltohexaose in the cytosol. Maltodextrin phosphorylase (maltoheptaose) (EC 2.4.1.1), encoded by k141_21_9. MetaNetX MNXR101634.
- Alpha-D-Galactose 1-phosphate + UDPglucose ⇌ D-Glucose 1-phosphate + UDPgalactose in the cytosol. UDPglucose--hexose-1-phosphate uridylyltransferase (EC 2.7.7.12), no gene assigned. Rhea 13989, 13990; KEGG R00955; MetaNetX MNXR143436.
- UDPglucose ⇌ UDPgalactose in the cytosol. UDPglucose 4-epimerase (EC 5.1.3.2), encoded by k141_13_32 or k141_39_126 or k141_39_347 or k141_60_357. Rhea 22168, 22169; KEGG R00291; MetaNetX MNXR143428.
- Glycerol 2-phosphate + H2O → Glycerol + Phosphate in the periplasm. Glycerol 2-phosphate phosphatase (periplasmic) (EC 3.1.3.19), encoded by k141_66_88. Rhea 13105, 13106; KEGG R01043; MetaNetX MNXR99852.
- D-Galactarate → 5-Dehydro-4-deoxy-D-glucarate + H2O in the cytosol. Galactarate dehydratase (EC 4.2.1.42), encoded by k141_21_26. Rhea 16005, 16006; KEGG R05608; MetaNetX MNXR99955.
- 5-Dehydro-4-deoxy-D-glucarate → 2-Hydroxy-3-oxopropanoate + Pyruvate in the cytosol. 5-dehydro-4-deoxyglucarate aldolase (EC 4.1.2.20), no gene assigned. Rhea 27726, 27727; KEGG R02754; MetaNetX MNXR100219.
- Hydroxypyruvate ⇌ 2-Hydroxy-3-oxopropanoate in the cytosol. Hydroxypyruvate isomerase (EC 5.3.1.22), no gene assigned. Rhea 11952, 11953; KEGG R01394; MetaNetX MNXR100692.
- Beta D-Galactose → D-Galactose in the periplasm. Aldose-1-epimerase (EC 5.1.3.3), encoded by k141_60_3. Rhea 28675, 28676; MetaNetX MNXR99987.
- H2O + Melibiose → D-Galactose + D-Glucose in the cytosol. A-galactosidase (melibiose) (EC 3.2.1.22), encoded by k141_60_58 or k141_82_34. MetaNetX MNXR138470.
- ATP + D-Galactose ⇌ ADP + Alpha-D-Galactose 1-phosphate + H+ in the cytosol. Galactokinase (EC 2.7.1.6), encoded by k141_57_79. Rhea 13553, 13554; KEGG R01092; MetaNetX MNXR99985.
- Galactitol 1-phosphate + NAD+ ⇌ H+ + NADH + D-Tagatose 6-phosphate in the cytosol. Galactitol-1-phosphate dehydrogenase (EC 1.1.1.251), no gene assigned. KEGG R05571; MetaNetX MNXR100275.
- ATP + D-Tagatose 6-phosphate → ADP + H+ + D-Tagatose 1,6-biphosphate in the cytosol. Phosphofructokinase (EC 2.7.1.11, 2.7.1.144, 2.7.1.56), encoded by k141_103_95 or k141_60_128. Rhea 12420, 12421; KEGG R03236; MetaNetX MNXR102509.
- D-Glucuronate ⇌ D-Fructuronate in the cytosol. Glucuronate isomerase (D-glucuronate) (EC 5.3.1.12), encoded by k141_39_210. Rhea 13049, 13050; KEGG R01482; MetaNetX MNXR100468.
- D-Mannonate + NAD+ ⇌ D-Fructuronate + H+ + NADH in the cytosol. Mannonate oxidoreductase (EC 1.1.1.57), no gene assigned. Rhea 15729, 15730; KEGG R02454; MetaNetX MNXR101389.
- D-Galacturonate ⇌ D-Tagaturonate in the cytosol. Glucuronate isomerase (D-galacturonate) (EC 5.3.1.12), encoded by k141_39_210. KEGG R01983; MetaNetX MNXR100469.
- D-Altronate + NAD+ ⇌ H+ + NADH + D-Tagaturonate in the cytosol. Tagaturonate reductase (EC 1.1.1.58), encoded by k141_39_212. Rhea 17813, 17814; KEGG R02555; MetaNetX MNXR104710.
- H+ + Hydroxypyruvate + NADH → (R)-Glycerate + NAD+ in the cytosol. Hydroxypyruvate reductase (NADH) (EC 1.1.1.26, 1.1.1.29, 1.1.1.81), encoded by k141_57_163 or k141_60_121 or k141_70_67 or k141_84_20. Rhea 17905, 17906; KEGG R01388; MetaNetX MNXR100325.
- H+ + Hydroxypyruvate + NADPH → (R)-Glycerate + NADP+ in the cytosol. Hydroxypyruvate reductase (NADPH) (EC 1.1.1.79, 1.1.1.81), encoded by k141_57_163 or k141_60_121 or k141_84_20. Rhea 18657, 18658; KEGG R01392; MetaNetX MNXR100336.
- H2O + Lactose → D-Galactose + D-Glucose in the cytosol. B-galactosidase (EC 3.2.1.108, 3.2.1.23), encoded by k141_119_74 or k141_66_25 or k141_84_62. Rhea 10076, 10077; KEGG R01100, R06114; MetaNetX MNXR101000.
- H2O + Lactose → D-Galactose + D-Glucose in the periplasm. B-galactosidase (EC 3.2.1.108, 3.2.1.23), encoded by k141_66_25. Rhea 10076, 10077; KEGG R01100, R06114; MetaNetX MNXR101000.
- L-Lyxose → L-Xylulose in the cytosol. Lyxose isomerase (EC 5.3.1.-), encoded by k141_66_165. KEGG R01906; MetaNetX MNXR138561.
- ATP + L-Xylulose → ADP + H+ + L-Xylulose 5-phosphate in the cytosol. L-xylulokinase (EC 2.7.1.53), no gene assigned. Rhea 18869, 18870; KEGG R01901; MetaNetX MNXR138925.
- L-Xylulose 5-phosphate → L-Ribulose 5-phosphate in the cytosol. L-xylulose 5-phosphate 3-epimerase (EC 5.-.-.-, 5.1.3.22), no gene assigned. Rhea 18497, 18498; KEGG R03244; MetaNetX MNXR105224.
- D-Malate + NAD+ → CO2 + NADH + Pyruvate in the cytosol. Malate decarboxylating oxidoreductase (decarboxylating) (EC 1.1.1.83), encoded by k141_87_24. Rhea 18365, 18366; KEGG R00215; MetaNetX MNXR101339.
- D-Mannonate → 2-Dehydro-3-deoxy-D-gluconate + H2O in the cytosol. D-mannonate hydrolyase (EC 4.2.1.8), encoded by k141_106_85. Rhea 20097, 20098; KEGG R05606; MetaNetX MNXR138624.
- 2-Oxobutanoate + CoA → Formate + Propanoyl-CoA in the cytosol. 2-Oxobutanoate formate lyase (EC 2.3.1.54), encoded by k141_119_107 or (k141_119_107 and k141_119_108). Rhea 28054, 28055; KEGG R06987; MetaNetX MNXR102135.
- 2-Phosphoglycolate + H2O → Glycolate + Phosphate in the cytosol. Phosphoglycolate phosphatase (EC 3.1.3.18), encoded by k141_112_69 or k141_124_40 or k141_39_86 or k141_51_2. Rhea 14369, 14370; KEGG R01334; MetaNetX MNXR102543.
- D-Mannose 1-phosphate ⇌ D-Mannose 6-phosphate in the cytosol. Phosphomannomutase (EC 5.4.2.8), encoded by k141_70_101 or k141_81_9. Rhea 11140, 11141; KEGG R01818; MetaNetX MNXR101729.
- H2O + D-Mannose 6-phosphate → D-Mannose + Phosphate in the cytosol. Mannose 6-phosphate phosphatase, encoded by k141_119_122 or k141_60_133. Rhea 28554, 28555; MetaNetX MNXR101671.
- ATP + D-Mannose → ADP + H+ + D-Mannose 6-phosphate in the cytosol. Hexokinase (D-mannose:ATP) (EC 2.7.1.1, 2.7.1.7), encoded by k141_109_2. Rhea 11028, 11029; KEGG R01326; MetaNetX MNXR95795.
- H+ + D-Lactaldehyde + NADPH → (R)-Propane-1,2-diol + NADP+ in the cytosol. Propane-1,2-diol:NADP+ 1-oxidoreductase (EC 1.1.1), encoded by k141_119_87. MetaNetX MNXR103108.
- Alpha-D-Ribose 1-phosphate ⇌ Alpha-D-Ribose 5-phosphate in the cytosol. Phosphopentomutase (EC 5.4.2.2, 5.4.2.7), encoded by k141_70_101 or k141_81_9. MetaNetX MNXR103115.
- H2O + Alpha-D-Ribose 5-phosphate → Phosphate + D-Ribose in the cytosol. Ribose 5-phosphate phosphatase, encoded by k141_119_122 or k141_60_133. MetaNetX MNXR103410.
- ATP + D-Ribose → ADP + H+ + Alpha-D-Ribose 5-phosphate in the cytosol. Ribokinase (EC 2.7.1.15), encoded by k141_58_64 or k141_58_65. MetaNetX MNXR103431.
- H2O + Alpha-D-Ribose 5-phosphate → Phosphate + D-Ribose in the periplasm. Ribose 5-phosphate phosphatase, encoded by k141_66_88. MetaNetX MNXR103410.
- L-Rhamnose ⇌ L-Rhamnulose in the cytosol. L-rhamnose isomerase (EC 5.3.1.14), encoded by k141_66_165. Rhea 23160, 23161; KEGG R02437; MetaNetX MNXR104038.
- ATP + L-Rhamnulose → ADP + H+ + L-Rhamnulose 1-phosphate in the cytosol. Rhamnulokinase (EC 2.7.1.5), encoded by k141_66_164. Rhea 20117, 20118; KEGG R03014; MetaNetX MNXR104039.
- H2O + Sucrose → D-Fructose + D-Glucose in the cytosol. Sucrose hydrolyzing enzyme (EC 2.4.1.10, 2.4.1.4, 2.4.1.9, 3.2.1.10, 3.2.1.20, 3.2.1.26, 3.2.1.48), encoded by k141_105_39. KEGG R00801, R06087; MetaNetX MNXR104638.
- H2O + UDPglucose → D-Glucose 1-phosphate + 2 H+ + UMP in the periplasm. UDPglucose pyrophosphohydrolase (EC 3.6.1.45, 3.6.1.8, 3.6.1.9), encoded by k141_33_21. Rhea 29555, 29556; KEGG R00287; MetaNetX MNXR143430.
- FAD + Pentanoyl-CoA ⇌ FADH2 + Pent-2-enoyl-CoA in the cytosol. Acyl-CoA dehydrogenase (pentanoyl-CoA), encoded by k141_44_9. Rhea 43456, 43457; MetaNetX MNXR105196.
- D-Xylose ⇌ D-Xylulose in the cytosol. Xylose isomerase (EC 5.3.1.5), encoded by k141_39_191. Rhea 22816, 22817; KEGG R01432; MetaNetX MNXR105253.
- ATP + D-Xylulose → ADP + H+ + D-Xylulose 5-phosphate in the cytosol. Xylulokinase (EC 2.7.1.17), encoded by k141_39_190 or k141_57_72. Rhea 10964, 10965; KEGG R01639; MetaNetX MNXR105255.

Subsystem: Alternate Carbon Metabolism